Tyrosine degradation in Homo sapiens
Subsystem of S1SBMLmodel (Benjamin-Reyes-S/MitoCore-curation-workflow), a genome-scale metabolic model of Homo sapiens. It holds 6 reactions and 6 genes.

- 2-Oxoglutarate + L-Tyrosine ⇌ 3-(4-Hydroxyphenyl)pyruvate + L-Glutamate in the cytosol. TYRTA L-Tyrosine + 2-Oxoglutarate --> 3-(4-Hydroxyphenyl)pyruvate + L-Glutamate (EC 2.6.1.1, 2.6.1.5), encoded by GOT1.
- Oxygen + 3-(4-Hydroxyphenyl)pyruvate → CO2 + Homogentisate in the cytosol. 34HPPOR 3-(4-Hydroxyphenyl)pyruvate + Oxygen --> Homogentisate + CO2 (EC 1.13.11.27), encoded by HPD.
- Oxygen + Homogentisate → H + 4-Maleylacetoacetate in the cytosol. HGNTOR Homogentisate + Oxygen --> 4-Maleylacetoacetate (EC 1.13.11.5), encoded by HGD.
- 4-Maleylacetoacetate → 4-Fumarylacetoacetate in the cytosol. MACACI 4-Maleylacetoacetate --> 4-Fumarylacetoacetate (EC 5.2.1.2), encoded by GSTZ1.
- H2O + 4-Fumarylacetoacetate → H + Acetoacetate + Fumarate in the cytosol. FUMAC 4-Fumarylacetoacetate + H2O --> Acetoacetate + Fumarate (EC 3.7.1.2), encoded by FAH.
- L-Tyrosine + H2O + Oxygen → Ammonia + Hydrogen peroxide + 3-(4-Hydroxyphenyl)pyruvate in the cytosol. TYRTB MitoCore L-Tyrosine + H2O + Oxygen --> 3-(4-Hydroxyphenyl)pyruvate + Ammonia + Hydrogen peroxide (EC 1.4.3.2), encoded by IL4I1.